ROS Detoxification in Bacteroides thetaiotaomicron VPI-5482
Subsystem of iexGF_MM_BT (opencobra/cobratoolbox), a genome-scale metabolic model of Bacteroides thetaiotaomicron VPI-5482. It holds 11 reactions and 12 genes.

1. Nitrite transport in
   BTno2 [cytosol] → BTno2 [extracellular space]

2. superoxide dismutase
   2 BTh + 2 BTo2s → BTo2 + BTh2o2  (cytosol)
   Genes: BT_0655

3. catalase
   2 BTh2o2 → 2 BTh2o + BTo2  (cytosol)
   Genes: BT_1971

4. Cytochrome c peroxidase
   2 BTh + BTh2o2 + 2 BTfocytcc553 → 2 BTh2o + 2 BTficytcc553  (cytosol)
   Genes: BT_1606

5. hydrogen peroxide reductase (thioredoxin)
   BTtrdrd + BTh2o2 → 2 BTh2o + BTtrdox  (cytosol)
   Genes: BT_0218 or BT_0677 or BT_1456 or BT_1914 or BT_2229

6. superoxide dismutase
   2 MMh + 2 MMo2s → MMo2 + MMh2o2  (cytosol)
   Genes: 20655.1

7. superoxide dismutase, extracellular
   2 MMh + 2 MMo2s → MMh2o2 + MMo2  (extracellular space)
   Genes: 20657.1

8. superoxide dismutase
   2 MMh + 2 MMo2s → MMo2 + MMh2o2  (mitochondrion)
   Genes: 20656.1

9. catalase
   2 MMh2o2 → MMo2 + 2 MMh2o  (mitochondrion)
   Genes: 12359.1

10. superoxide dismutase, nuclear
   2 MMh + 2 MMo2s → MMh2o2 + MMo2  (nucleus)
   Genes: 20655.1

11. superoxide dismutase, peroxisome
   2 MMh + 2 MMo2s → MMo2 + MMh2o2  (compartment x)
   Genes: 20655.1

Genes: BT_1971, BT_1606, BT_0655, BT_0218, BT_0677, BT_1456, BT_1914, BT_2229, 12359.1, 20655.1, 20657.1, 20656.1